One subsystem of nies144 (asaldivar93/haematococcus_lacustris), a genome-scale metabolic model of an organism or community that the file does not name: 3 reactions and 1 gene.

1. ferrocytochrome c recycle, chloroplast
   2 Ferricytochrome c + Nicotinamide adenine dinucleotide - reduced <-> 2 Ferrocytochrome c + H+ + Nicotinamide adenine dinucleotide  (chloroplast)

2. ferrocytochrome b5 recycle, cytosol
   2 Ferricytochrome b5 + Nicotinamide adenine dinucleotide - reduced <-> 2 Ferrocytochrome b5 + H+ + Nicotinamide adenine dinucleotide  (cytoplasm)

3. electron transfer flavoprotein
   Electron transfer flavoprotein oxidized + Flavin adenine dinucleotide reduced -> Electron transfer flavoprotein reduced + Flavin adenine dinucleotide oxidized  (mitochondrion)
   Genes: GFH11005.1
   MetaNetX MNXR97965

Subsystem: G_Cofactor recycling